One subsystem of Oscillatoria-nigro-viridis (paromita98/RECONSTRUCTION-OF-GENOME-SCALE-METABOLIC-MODEL), a genome-scale metabolic model of an organism or community that the file does not name: 3 reactions and 3 genes.

1. 3-oxoadipate:NAD+ oxidoreductase, EC 1.3.1.32
   H+ + NADH + Maleylacetate → NAD + 3-Oxoadipate  (cytosol)
   Genes: NC_019729_1_153372_151996 or NC_019729_1_3263747_3262245 or NC_019729_1_976264_977718

2. 3-oxoadipate:NADP+ oxidoreductase, EC 1.3.1.32
   H+ + NADPH + Maleylacetate → NADP + 3-Oxoadipate  (cytosol)
   Genes: NC_019729_1_153372_151996 or NC_019729_1_3263747_3262245 or NC_019729_1_976264_977718

3. maleylacetate reductase, EC 1.3.1.32
   H+ + NADH + 5-Methylmaleylacetate → NAD + 2-Methyl-3-oxoadipate  (cytosol)
   Genes: NC_019729_1_153372_151996 or NC_019729_1_3263747_3262245 or NC_019729_1_976264_977718

Subsystem: gamma-hexachlorocyclohexane degradation